1,3-propanediol biosynthesis (engineered) in an organism or community that the file does not name
Subsystem of SRR22360833_bin.26 (ParkinsonLab/Chicken_microbiome), a genome-scale metabolic model of an organism or community that the file does not name. It holds 4 reactions and 1 gene.
The model file names no subsystems; reactions are grouped by the subsystem or pathway that their identifiers have in BiGG, VMH, KEGG or MetaCyc, so a group may be only a fragment of its pathway.

reaction | equation | compartment | EC | gene rule | PMID
rxn00786_c0: D-fructose-1,6-bisphosphate D-glyceraldehyde-3-phosphate-lyase (glycerone-phosphate-forming) | D-fructose-1,6-bisphosphate ⇌ Glyceraldehyde3-phosphate + Glycerone-phosphate | cytosol | 4.1.2.13, 4.1.2.7 | k141_194884_2087_2959 | -
rxn01334_c0: Sedoheptulose 1,7-bisphosphate D-glyceraldehyde-3-phosphate-lyase | Sedoheptulose 1,7-bisphosphate ⇌ Glycerone-phosphate + D-Erythrose4-phosphate | cytosol | 4.1.2.13, 4.1.2.7 | k141_194884_2087_2959 | -
rxn01870_c0: D-Fructose 1-phosphate D-glyceraldehyde-3-phosphate-lyase | D-fructose-1-phosphate ⇌ Glycerone-phosphate + D-Glyceraldehyde | cytosol | 4.1.2.13, 4.1.2.7 | k141_194884_2087_2959 | -
rxn15116_c0: beta-D-fructose-1,6-bisphosphate D-glyceraldehyde-3-phosphate-lyase (glycerone-phosphate-forming) | 1,6-di-O-phosphonato-beta-D-fructofuranose ⇌ Glyceraldehyde3-phosphate + Glycerone-phosphate | cytosol | 4.1.2.13, 4.1.2.7 | k141_194884_2087_2959 | -